One subsystem of bin31.mdl (vicru93/Community-scale-metabolic-modelling-in-AD), a genome-scale metabolic model of an organism or community that the file does not name: 19 reactions and 35 genes.
The model file names no subsystems; reactions are grouped by the subsystem or pathway that their identifiers have in BiGG, VMH, KEGG or MetaCyc, so a group may be only a fragment of its pathway.

- ATP + L-Aspartate <-> ADP + 4-Phospho-L-aspartate in the cytosol. ATP:L-aspartate 4-phosphotransferase (EC 2.7.2.4), encoded by bin31_SPAdes_re-assembly_contigs.fa_assembly.RAST.CDS.2491_mRNA and bin31_SPAdes_re-assembly_contigs.fa_assembly.RAST.CDS.547_mRNA and bin31_SPAdes_re-assembly_contigs.fa_assembly.RAST.CDS.964 and bin31_SPAdes_re-assembly_contigs.fa_assembly.RAST.CDS.2491 and bin31_SPAdes_re-assembly_contigs.fa_assembly.RAST.CDS.547.
- NADPH + H+ + 4-Phospho-L-aspartate -> NADP + Phosphate + L-Aspartate4-semialdehyde in the cytosol. L-Aspartate-4-semialdehyde:NADP+ oxidoreductase (phosphorylating) (EC 1.2.1.11), encoded by bin31_SPAdes_re-assembly_contigs.fa_assembly.RAST.CDS.2123_mRNA and bin31_SPAdes_re-assembly_contigs.fa_assembly.RAST.CDS.613 and bin31_SPAdes_re-assembly_contigs.fa_assembly.RAST.CDS.2123 and bin31_SPAdes_re-assembly_contigs.fa_assembly.RAST.CDS.613_mRNA.
- NAD + L-Homoserine <-> NADH + H+ + L-Aspartate4-semialdehyde in the cytosol. L-Homoserine:NAD+ oxidoreductase (EC 1.1.1.3), encoded by bin31_SPAdes_re-assembly_contigs.fa_assembly.RAST.CDS.964.
- NADP + L-Homoserine <-> NADPH + H+ + L-Aspartate4-semialdehyde in the cytosol. L-Homoserine:NADP+ oxidoreductase (EC 1.1.1.3), encoded by bin31_SPAdes_re-assembly_contigs.fa_assembly.RAST.CDS.964.
- H2O + O-Phospho-L-homoserine -> Phosphate + L-Threonine in the cytosol. O-phospho-L-homoserine phosphate-lyase (adding water;L-threonine-forming) (EC 4.2.99.2, 4.2.3.1), encoded by bin31_SPAdes_re-assembly_contigs.fa_assembly.RAST.CDS.965 and bin31_SPAdes_re-assembly_contigs.fa_assembly.RAST.CDS.965_mRNA.
- NAD + L-Threonine <-> NADH + H+ + L-2-Amino-acetoacetate in the cytosol. L-Threonine:NAD+ oxidoreductase (EC 1.1.1.103), encoded by bin31_SPAdes_re-assembly_contigs.fa_assembly.RAST.CDS.1416.
- L-Threonine <-> Glycine + Acetaldehyde in the cytosol. L-threonine acetaldehyde-lyase (glycine-forming) (EC 4.1.2.5), encoded by bin31_SPAdes_re-assembly_contigs.fa_assembly.RAST.CDS.1845 and bin31_SPAdes_re-assembly_contigs.fa_assembly.RAST.CDS.1845_mRNA.
- H2O + Glycine + 5-10-Methylenetetrahydrofolate <-> L-Serine + Tetrahydrofolate in the cytosol. 5,10-Methylenetetrahydrofolate:glycine hydroxymethyltransferase (EC 2.1.2.1), encoded by bin31_SPAdes_re-assembly_contigs.fa_assembly.RAST.CDS.472 and bin31_SPAdes_re-assembly_contigs.fa_assembly.RAST.CDS.472_mRNA.
- L-Serine + Indoleglycerol phosphate -> H2O + L-Tryptophan + Glyceraldehyde3-phosphate in the cytosol. L-serine hydro-lyase [adding 1-C-(indol-3-yl)glycerol 3-phosphate; L-tryptophan and glyceraldehyde-3-phosphate-forming] (EC 4.2.1.20), encoded by bin31_SPAdes_re-assembly_contigs.fa_assembly.RAST.CDS.1427_mRNA and bin31_SPAdes_re-assembly_contigs.fa_assembly.RAST.CDS.1427.
- Tetrahydrofolate + S-Aminomethyldihydrolipoylprotein -> NH3 + 5-10-Methylenetetrahydrofolate + Dihydrolipolprotein in the cytosol. S-aminomethyldihydrolipoylprotein:(6S)-tetrahydrofolate aminomethyltransferase (ammonia-forming) (EC 2.1.2.10), encoded by bin31_SPAdes_re-assembly_contigs.fa_assembly.RAST.CDS.1221 and bin31_SPAdes_re-assembly_contigs.fa_assembly.RAST.CDS.626_mRNA and bin31_SPAdes_re-assembly_contigs.fa_assembly.RAST.CDS.1221_mRNA and bin31_SPAdes_re-assembly_contigs.fa_assembly.RAST.CDS.626.
- NAD + Dihydrolipolprotein <-> NADH + H+ + Lipoylprotein in the cytosol. dihydrolipoylprotein:NAD+ oxidoreductase (EC 1.8.1.4), encoded by bin31_SPAdes_re-assembly_contigs.fa_assembly.RAST.CDS.1055.
- Glycine + H+ + Lipoylprotein -> CO2 + S-Aminomethyldihydrolipoylprotein in the cytosol. glycine:lipoylprotein oxidoreductase (decarboxylating and acceptor-aminomethylating) (EC 1.4.4.2), no gene assigned.
- L-Allothreonine <-> Glycine + Acetaldehyde in the cytosol. L-Allothreonine acetaldehyde-lyase (EC 4.1.2.48, 4.1.2.49, 4.1.2.5), encoded by bin31_SPAdes_re-assembly_contigs.fa_assembly.RAST.CDS.1845 and bin31_SPAdes_re-assembly_contigs.fa_assembly.RAST.CDS.1845_mRNA.
- Acetyl-CoA + Glycine -> CoA + L-2-Amino-acetoacetate in the cytosol. Acetyl-CoA:glycine C-acetyltransferase (EC 2.3.1.29), encoded by bin31_SPAdes_re-assembly_contigs.fa_assembly.RAST.CDS.1417_mRNA and bin31_SPAdes_re-assembly_contigs.fa_assembly.RAST.CDS.1417 and bin31_SPAdes_re-assembly_contigs.fa_assembly.RAST.CDS.976_mRNA and bin31_SPAdes_re-assembly_contigs.fa_assembly.RAST.CDS.976.
- Glycine + H+ + Succinyl-CoA -> CoA + CO2 + 5-Aminolevulinate in the cytosol. Succinyl-CoA:glycine C-succinyl-transferase(decarboxylating) (EC 2.3.1.37), no gene assigned.
- L-Threonine -> NH3 + 2-Oxobutyrate in the cytosol. L-threonine ammonia-lyase (2-oxobutanoate-forming) (EC 4.3.1.19), no gene assigned.
- NAD + 3-Phosphoglycerate <-> NADH + H+ + 3-Phosphonooxypyruvate in the cytosol. 3-Phospho-D-glycerate:NAD+ 2-oxidoreductase (EC 1.1.1.95), encoded by bin31_SPAdes_re-assembly_contigs.fa_assembly.RAST.CDS.2509_mRNA and bin31_SPAdes_re-assembly_contigs.fa_assembly.RAST.CDS.629_mRNA and bin31_SPAdes_re-assembly_contigs.fa_assembly.RAST.CDS.2509 and bin31_SPAdes_re-assembly_contigs.fa_assembly.RAST.CDS.629.
- 2-Oxoglutarate + phosphoserine <-> L-Glutamate + 3-Phosphonooxypyruvate in the cytosol. 3-Phosphoserine:2-oxoglutarate aminotransferase (EC 2.6.1.52), encoded by bin31_SPAdes_re-assembly_contigs.fa_assembly.RAST.CDS.628 and bin31_SPAdes_re-assembly_contigs.fa_assembly.RAST.CDS.628_mRNA.
- NAD + Choline <-> NADH + H+ + Betaine aldehyde in the cytosol. choline dehydrogenase (EC 1.1.1.1), encoded by bin31_SPAdes_re-assembly_contigs.fa_assembly.RAST.CDS.1405 and bin31_SPAdes_re-assembly_contigs.fa_assembly.RAST.CDS.1405_mRNA.

Genes: bin31_SPAdes_re-assembly_contigs.fa_assembly.RAST.CDS.1055, bin31_SPAdes_re-assembly_contigs.fa_assembly.RAST.CDS.2491_mRNA, bin31_SPAdes_re-assembly_contigs.fa_assembly.RAST.CDS.547_mRNA, bin31_SPAdes_re-assembly_contigs.fa_assembly.RAST.CDS.964, bin31_SPAdes_re-assembly_contigs.fa_assembly.RAST.CDS.2491, bin31_SPAdes_re-assembly_contigs.fa_assembly.RAST.CDS.547, bin31_SPAdes_re-assembly_contigs.fa_assembly.RAST.CDS.472, bin31_SPAdes_re-assembly_contigs.fa_assembly.RAST.CDS.472_mRNA, bin31_SPAdes_re-assembly_contigs.fa_assembly.RAST.CDS.2123_mRNA, bin31_SPAdes_re-assembly_contigs.fa_assembly.RAST.CDS.613, bin31_SPAdes_re-assembly_contigs.fa_assembly.RAST.CDS.2123, bin31_SPAdes_re-assembly_contigs.fa_assembly.RAST.CDS.613_mRNA, bin31_SPAdes_re-assembly_contigs.fa_assembly.RAST.CDS.965, bin31_SPAdes_re-assembly_contigs.fa_assembly.RAST.CDS.965_mRNA, bin31_SPAdes_re-assembly_contigs.fa_assembly.RAST.CDS.2509_mRNA, bin31_SPAdes_re-assembly_contigs.fa_assembly.RAST.CDS.629_mRNA, bin31_SPAdes_re-assembly_contigs.fa_assembly.RAST.CDS.2509, bin31_SPAdes_re-assembly_contigs.fa_assembly.RAST.CDS.629, bin31_SPAdes_re-assembly_contigs.fa_assembly.RAST.CDS.1221, bin31_SPAdes_re-assembly_contigs.fa_assembly.RAST.CDS.626_mRNA, bin31_SPAdes_re-assembly_contigs.fa_assembly.RAST.CDS.1221_mRNA, bin31_SPAdes_re-assembly_contigs.fa_assembly.RAST.CDS.626, bin31_SPAdes_re-assembly_contigs.fa_assembly.RAST.CDS.1416, bin31_SPAdes_re-assembly_contigs.fa_assembly.RAST.CDS.1845, bin31_SPAdes_re-assembly_contigs.fa_assembly.RAST.CDS.1845_mRNA, bin31_SPAdes_re-assembly_contigs.fa_assembly.RAST.CDS.1405, bin31_SPAdes_re-assembly_contigs.fa_assembly.RAST.CDS.1405_mRNA, bin31_SPAdes_re-assembly_contigs.fa_assembly.RAST.CDS.1427_mRNA, bin31_SPAdes_re-assembly_contigs.fa_assembly.RAST.CDS.1427, bin31_SPAdes_re-assembly_contigs.fa_assembly.RAST.CDS.1417_mRNA, bin31_SPAdes_re-assembly_contigs.fa_assembly.RAST.CDS.1417, bin31_SPAdes_re-assembly_contigs.fa_assembly.RAST.CDS.976_mRNA, bin31_SPAdes_re-assembly_contigs.fa_assembly.RAST.CDS.976, bin31_SPAdes_re-assembly_contigs.fa_assembly.RAST.CDS.628, bin31_SPAdes_re-assembly_contigs.fa_assembly.RAST.CDS.628_mRNA

Subsystem: Glycine, serine and threonine metabolism